Pathway: Microbial metabolism in diverse environments - Bifidobacterium asteroides
KEGG pathway bast01120
Organism: Bifidobacterium asteroides (Prokaryotes > Bacteria > Actinomycetota > Bifidobacterium)
Projected from a reference pathway through KEGG orthologs, so not all of it need apply to this organism.
Class: Pathway map

## Pentose phosphate pathway (Pentose phosphate cycle) (module M00004, complete in this genome)
1. beta-D-Glucose 6-phosphate <=> D-Glucono-1,5-lactone 6-phosphate. beta-D-Glucose 6-phosphate + NADP+ <=> D-Glucono-1,5-lactone 6-phosphate + NADPH + H+ (R02736, EC 1.1.1.363, 1.1.1.49). Catalysed by glucose-6-phosphate 1-dehydrogenase: BAST_0226. Alternatively: beta-D-Glucose 6-phosphate + NAD+ <=> D-Glucono-1,5-lactone 6-phosphate + NADH + H+ (R10907, EC 1.1.1.363). Catalysed by glucose-6-phosphate 1-dehydrogenase: BAST_0226.
2. D-Glucono-1,5-lactone 6-phosphate <=> 6-Phospho-D-gluconate. D-Glucono-1,5-lactone 6-phosphate + H2O <=> 6-Phospho-D-gluconate (R02035, EC 3.1.1.31). Catalysed by 6-phosphogluconolactonase: BAST_0224.
3. 6-Phospho-D-gluconate <=> D-Ribulose 5-phosphate. 6-Phospho-D-gluconate + NADP+ <=> D-Ribulose 5-phosphate + CO2 + NADPH + H+ (R01528, EC 1.1.1.44). Catalysed by 6-phosphogluconate dehydrogenase: BAST_0214, BAST_0220. Alternatively: 6-Phospho-D-gluconate + NAD+ <=> D-Ribulose 5-phosphate + CO2 + NADH + H+ (R10221, EC 1.1.1.343). Catalysed by 6-phosphogluconate dehydrogenase: BAST_0214, BAST_0220.
4. D-Ribulose 5-phosphate <=> D-Xylulose 5-phosphate (R01529, EC 5.1.3.1). Catalysed by ribulose-phosphate 3-epimerase: BAST_0733.
5. From the product of step 3: D-Ribulose 5-phosphate <=> D-Ribose 5-phosphate. D-Ribose 5-phosphate <=> D-Ribulose 5-phosphate (R01056, EC 5.3.1.6). Catalysed by ribose 5-phosphate isomerase A: BAST_1306.
6. D-Ribose 5-phosphate + D-Xylulose 5-phosphate <=> Sedoheptulose 7-phosphate + D-Glyceraldehyde 3-phosphate. Sedoheptulose 7-phosphate + D-Glyceraldehyde 3-phosphate <=> D-Ribose 5-phosphate + D-Xylulose 5-phosphate (R01641, EC 2.2.1.1). Catalysed by transketolase: BAST_0172, BAST_0807.
7. Sedoheptulose 7-phosphate + D-Glyceraldehyde 3-phosphate <=> D-Erythrose 4-phosphate + D-Fructose 6-phosphate (R08575, EC 2.2.1.2). Catalysed by transaldolase: BAST_0808.
8. D-Erythrose 4-phosphate + D-Xylulose 5-phosphate <=> D-Fructose 6-phosphate + D-Glyceraldehyde 3-phosphate. D-Fructose 6-phosphate + D-Glyceraldehyde 3-phosphate <=> D-Erythrose 4-phosphate + D-Xylulose 5-phosphate (R01067, EC 2.2.1.1). Catalysed by transketolase: BAST_0172, BAST_0807.
9. D-Fructose 6-phosphate <=> alpha-D-Glucose 6-phosphate. alpha-D-Glucose 6-phosphate <=> D-Fructose 6-phosphate (R13199, EC 5.3.1.9). Catalysed by glucose-6-phosphate isomerase: BAST_0360.
10. alpha-D-Glucose 6-phosphate <=> beta-D-Glucose 6-phosphate (R02739, EC 5.3.1.9). Catalysed by glucose-6-phosphate isomerase: BAST_0360.

## Galacturonate degradation, bacteria, galacturonate => pyruvate + glyceraldehyde-3P (module M00631, complete in this genome)
1. D-Galacturonate <=> D-Tagaturonate (R01983, EC 5.3.1.12). Catalysed by glucuronate isomerase: BAST_1371.
2. D-Tagaturonate <=> D-Altronate. D-Altronate + NAD+ <=> D-Tagaturonate + NADH + H+ (R02555, EC 1.1.1.58). Catalysed by tagaturonate reductase: BAST_1376.
3. D-Altronate <=> 2-Dehydro-3-deoxy-D-gluconate. D-Altronate <=> 2-Dehydro-3-deoxy-D-gluconate + H2O (R01540, EC 4.2.1.7). Catalysed by altronate hydrolase: BAST_1364.
4. 2-Dehydro-3-deoxy-D-gluconate <=> 2-Dehydro-3-deoxy-6-phospho-D-gluconate. ATP + 2-Dehydro-3-deoxy-D-gluconate <=> ADP + 2-Dehydro-3-deoxy-6-phospho-D-gluconate (R01541, EC 2.7.1.45). Catalysed by 2-dehydro-3-deoxygluconokinase: BAST_1378.
5. 2-Dehydro-3-deoxy-6-phospho-D-gluconate <=> Pyruvate + D-Glyceraldehyde 3-phosphate. 2-Dehydro-3-deoxy-6-phospho-D-gluconate <=> D-Glyceraldehyde 3-phosphate + Pyruvate (R05605, EC 4.1.2.14). Catalysed by 2-dehydro-3-deoxyphosphogluconate aldolase / (4S)-4-hydroxy-2-oxoglutarate aldolase: BAST_0318, BAST_1377.

## Phosphate acetyltransferase-acetate kinase pathway, acetyl-CoA => acetate (module M00579, complete in this genome)
1. Acetyl-CoA <=> Acetyl phosphate. Acetyl-CoA + Orthophosphate <=> CoA + Acetyl phosphate (R00230, EC 2.3.1.8). Catalysed by phosphate acetyltransferase: BAST_0923.
2. Acetyl phosphate <=> Acetate. ATP + Acetate <=> ADP + Acetyl phosphate (R00315, EC 2.7.2.1). Catalysed by acetate kinase: BAST_0924.

## Reductive pentose phosphate cycle (Calvin cycle) (module M00165, partly present)
1. CO2 + D-Ribulose 1,5-bisphosphate <=> 3-Phospho-D-glycerate. Reaction R00024. No gene is listed for this step.
2. 3-Phospho-D-glycerate <=> 3-Phospho-D-glyceroyl phosphate. ATP + 3-Phospho-D-glycerate <=> ADP + 3-Phospho-D-glyceroyl phosphate (R01512, EC 2.7.2.3). Catalysed by phosphoglycerate kinase: BAST_0814.
3. 3-Phospho-D-glyceroyl phosphate <=> D-Glyceraldehyde 3-phosphate. D-Glyceraldehyde 3-phosphate + Orthophosphate + NAD+ <=> 3-Phospho-D-glyceroyl phosphate + NADH + H+ (R01061, EC 1.2.1.12). Catalysed by glyceraldehyde 3-phosphate dehydrogenase (phosphorylating): BAST_0583.
4. D-Glyceraldehyde 3-phosphate <=> Glycerone phosphate (R01015, EC 5.3.1.1). Catalysed by triosephosphate isomerase (TIM): BAST_0813.
5. D-Glyceraldehyde 3-phosphate + Glycerone phosphate <=> D-Fructose 1,6-bisphosphate. D-Fructose 1,6-bisphosphate <=> Glycerone phosphate + D-Glyceraldehyde 3-phosphate (R01068, EC 4.1.2.13). Catalysed by fructose-bisphosphate aldolase, class II: BAST_1643.
6. D-Fructose 1,6-bisphosphate <=> D-Fructose 6-phosphate. Reaction R00762. No gene is listed for this step.
7. D-Fructose 6-phosphate + D-Glyceraldehyde 3-phosphate <=> D-Erythrose 4-phosphate + D-Xylulose 5-phosphate. Reaction R01067 (BAST_0172, BAST_0807), as in step 8 of module M00004.
8. D-Erythrose 4-phosphate + Glycerone phosphate <=> Sedoheptulose 1,7-bisphosphate. Sedoheptulose 1,7-bisphosphate <=> Glycerone phosphate + D-Erythrose 4-phosphate (R01829, EC 4.1.2.13). Catalysed by fructose-bisphosphate aldolase, class II: BAST_1643.
9. From the product of step 7: D-Erythrose 4-phosphate + D-Fructose 6-phosphate <=> Sedoheptulose 7-phosphate + D-Glyceraldehyde 3-phosphate. Reaction R08575 (BAST_0808), as in step 7 of module M00004.
10. From the product of step 8: Sedoheptulose 1,7-bisphosphate <=> Sedoheptulose 7-phosphate. Reaction R01845. No gene is listed for this step.
11. Sedoheptulose 7-phosphate + D-Glyceraldehyde 3-phosphate <=> D-Ribose 5-phosphate + D-Xylulose 5-phosphate. Reaction R01641 (BAST_0172, BAST_0807), as in step 6 of module M00004.
12. D-Ribose 5-phosphate <=> D-Ribulose 5-phosphate. Reaction R01056 (BAST_1306), as in step 5 of module M00004.
13. From the product of step 11: D-Xylulose 5-phosphate <=> D-Ribulose 5-phosphate. Reaction R01529 (BAST_0733), as in step 4 of module M00004.
14. D-Ribulose 5-phosphate <=> D-Ribulose 1,5-bisphosphate. Reaction R01523. No gene is listed for this step.

## Further reactions
  Acetyl-CoA <=> Malonyl-CoA. ATP + Acetyl-CoA + HCO3- <=> ADP + Orthophosphate + Malonyl-CoA (R00742, EC 6.4.1.2). Catalysed by acetyl-CoA/propionyl-CoA/long-chain acyl-CoA carboxylase, biotin carboxylase, biotin carboxyl carrier protein: BAST_1441.
  Propanoyl-CoA <=> (S)-Methylmalonyl-CoA. ATP + Propanoyl-CoA + HCO3- <=> ADP + Orthophosphate + (S)-Methylmalonyl-CoA (R01859, EC 6.4.1.3). Catalysed by propionyl-CoA carboxylase beta subunit: BAST_1440; acetyl-CoA/propionyl-CoA/long-chain acyl-CoA carboxylase, biotin carboxylase, biotin carboxyl carrier protein: BAST_1441.
  Succinate <=> Fumarate. Quinone + Succinate <=> Hydroquinone + Fumarate (R02164, EC 1.3.5.1). Catalysed by succinate dehydrogenase flavoprotein subunit: BAST_1008; succinate dehydrogenase iron-sulfur subunit: BAST_1009.
  Acetaldehyde <=> Acetyl-CoA. Acetaldehyde + CoA + NAD+ <=> Acetyl-CoA + NADH + H+ (R00228, EC 1.2.1.10). Catalysed by acetaldehyde dehydrogenase / alcohol dehydrogenase: BAST_1355.
  Phosphoenolpyruvate <=> Oxaloacetate. Orthophosphate + Oxaloacetate <=> H2O + Phosphoenolpyruvate + CO2 (R00345, EC 4.1.1.31). Catalysed by phosphoenolpyruvate carboxylase: BAST_0060.
  Succinate <=> Succinyl-CoA. ATP + Succinate + CoA <=> ADP + Orthophosphate + Succinyl-CoA (R00405, EC 6.2.1.5). Catalysed by succinyl-CoA synthetase alpha subunit: BAST_0788; succinyl-CoA synthetase beta subunit: BAST_0789.
  2-Oxoglutarate <=> Isocitrate. Isocitrate + NADP+ <=> 2-Oxoglutarate + CO2 + NADPH + H+ (R00267, EC 1.1.1.42). Catalysed by isocitrate dehydrogenase: BAST_0717.
  Isocitrate <=> cis-Aconitate. Isocitrate <=> cis-Aconitate + H2O (R01900, EC 4.2.1.3). Catalysed by aconitate hydratase A / 2-methylisocitrate dehydratase: BAST_0613.
  cis-Aconitate <=> Citrate. Citrate <=> cis-Aconitate + H2O (R01325, EC 4.2.1.3). Catalysed by aconitate hydratase A / 2-methylisocitrate dehydratase: BAST_0613.
  Oxaloacetate + Acetyl-CoA <=> Citrate. Citrate + CoA <=> Acetyl-CoA + H2O + Oxaloacetate (R00351, EC 2.3.3.1). Catalysed by citrate synthase: BAST_1214.
  Isocitrate <=> Oxalosuccinate. Isocitrate + NADP+ <=> Oxalosuccinate + NADPH + H+ (R01899, EC 1.1.1.42). Catalysed by isocitrate dehydrogenase: BAST_0717.
  Oxalosuccinate <=> 2-Oxoglutarate. Oxalosuccinate <=> 2-Oxoglutarate + CO2 (R00268, EC 1.1.1.42). Catalysed by isocitrate dehydrogenase: BAST_0717.
  2-Oxoglutarate <=> L-Glutamate. L-Glutamate + NADP+ + H2O <=> 2-Oxoglutarate + Ammonia + NADPH + H+ (R00248, EC 1.4.1.13, 1.4.1.4). Catalysed by glutamate dehydrogenase (NADP+): BAST_1327; glutamate synthase (NADPH) large chain: BAST_0846; glutamate synthase (NADPH) small chain: BAST_0845.
  5-Oxopentanoate <=> Glutarate. 5-Oxopentanoate + NAD+ + H2O <=> Glutarate + NADH + H+ (R02401, EC 1.2.1.20). Catalysed by succinate-semialdehyde dehydrogenase / glutarate-semialdehyde dehydrogenase: BAST_0785.
  Glycine <=> L-Serine. 5,10-Methylenetetrahydrofolate + Glycine + H2O <=> Tetrahydrofolate + L-Serine (R00945, EC 2.1.2.1). Catalysed by glycine hydroxymethyltransferase: BAST_0686.
  D-Glycerate <=> 2-Phospho-D-glycerate. D-Glycerate + ATP <=> 2-Phospho-D-glycerate + ADP (R08572, EC 2.7.1.165). Catalysed by glycerate 2-kinase: BAST_0428.
  2-Phospho-D-glycerate <=> Phosphoenolpyruvate. 2-Phospho-D-glycerate <=> Phosphoenolpyruvate + H2O (R00658, EC 4.2.1.11). Catalysed by enolase 1/2/3: BAST_0967.
  (3S)-3-Hydroxyadipyl-CoA <=> 3-Oxoadipyl-CoA. (3S)-3-Hydroxyadipyl-CoA + NAD+ <=> 3-Oxoadipyl-CoA + NADH + H+ (R06941, EC 1.1.1.157). Catalysed by 3-hydroxybutyryl-CoA dehydrogenase: BAST_1609.
  Formate + Tetrahydrofolate <=> 10-Formyltetrahydrofolate. Tetrahydrofolate + Formate + ATP <=> ADP + Orthophosphate + 10-Formyltetrahydrofolate (R00943, EC 6.3.4.3). Catalysed by formate--tetrahydrofolate ligase: BAST_1526.
  10-Formyltetrahydrofolate <=> 5,10-Methenyltetrahydrofolate. 5,10-Methenyltetrahydrofolate + H2O <=> 10-Formyltetrahydrofolate + H+ (R01655, EC 3.5.4.9). Catalysed by methylenetetrahydrofolate dehydrogenase (NADP+) / methenyltetrahydrofolate cyclohydrolase: BAST_0941.
  5,10-Methenyltetrahydrofolate <=> 5,10-Methylenetetrahydrofolate. 5,10-Methylenetetrahydrofolate + NADP+ <=> 5,10-Methenyltetrahydrofolate + NADPH (R01220, EC 1.5.1.5). Catalysed by methylenetetrahydrofolate dehydrogenase (NADP+) / methenyltetrahydrofolate cyclohydrolase: BAST_0941.
  5,10-Methylenetetrahydrofolate <=> 5-Methyltetrahydrofolate. 5-Methyltetrahydrofolate + NAD+ <=> 5,10-Methylenetetrahydrofolate + NADH + H+ (R07168, EC 1.5.1.54). Catalysed by methylenetetrahydrofolate reductase (NADH): BAST_0837.
  L-Aspartate <=> 4-Phospho-L-aspartate. ATP + L-Aspartate <=> ADP + 4-Phospho-L-aspartate (R00480, EC 2.7.2.4). Catalysed by aspartate kinase: BAST_1543.
  4-Phospho-L-aspartate <=> L-Aspartate 4-semialdehyde. L-Aspartate 4-semialdehyde + Orthophosphate + NADP+ <=> 4-Phospho-L-aspartate + NADPH + H+ (R02291, EC 1.2.1.11). Catalysed by aspartate-semialdehyde dehydrogenase: BAST_1541.
  L-Ribulose 5-phosphate <=> D-Xylulose 5-phosphate (R05850, EC 5.1.3.4). Catalysed by L-ribulose-5-phosphate 4-epimerase: BAST_0367.
  Nitrite <=> Nitric oxide. Nitric oxide + H2O + Ferricytochrome c <=> Nitrite + Ferrocytochrome c + H+ (R00783, EC 1.7.2.1). Catalysed by nitrite reductase (NO-forming): BAST_1175.
  Nitrite <=> Nitric oxide. Nitric oxide + H2O + Oxidized azurin <=> Nitrite + Reduced azurin + H+ (R00785, EC 1.7.2.1). Catalysed by nitrite reductase (NO-forming): BAST_1175.
  (Z)-But-2-ene-1,2,3-tricarboxylate <=> (2S,3R)-3-Hydroxybutane-1,2,3-tricarboxylate. (2S,3R)-3-Hydroxybutane-1,2,3-tricarboxylate <=> (Z)-But-2-ene-1,2,3-tricarboxylate + H2O (R04425, EC 4.2.1.99). Catalysed by aconitate hydratase A / 2-methylisocitrate dehydratase: BAST_0613.
  Pyruvate <=> Phosphoenolpyruvate. ATP + Pyruvate <=> ADP + Phosphoenolpyruvate (R00200, EC 2.7.1.40). Catalysed by pyruvate kinase: BAST_0936.
  Pyruvate <=> Acetyl-CoA. Pyruvate + CoA + NAD+ <=> Acetyl-CoA + CO2 + NADH + H+ (R00209, EC 1.2.1.104). Catalysed by dihydrolipoyl dehydrogenase: BAST_1062.
  Pyruvate <=> Acetyl-CoA. Acetyl-CoA + Formate <=> CoA + Pyruvate (R00212, EC 2.3.1.54). Catalysed by formate C-acetyltransferase: BAST_0673.
  Succinate semialdehyde <=> Succinate. Succinate semialdehyde + NAD+ + H2O <=> Succinate + NADH + H+ (R00713, EC 1.2.1.16). Catalysed by succinate-semialdehyde dehydrogenase / glutarate-semialdehyde dehydrogenase: BAST_0785.
  Succinate semialdehyde <=> Succinate. Succinate semialdehyde + NADP+ + H2O <=> Succinate + NADPH + H+ (R00714, EC 1.2.1.16, 1.2.1.79). Catalysed by succinate-semialdehyde dehydrogenase / glutarate-semialdehyde dehydrogenase: BAST_0785.
  (S)-3-Hydroxybutanoyl-CoA <=> Acetoacetyl-CoA. (S)-3-Hydroxybutanoyl-CoA + NADP+ <=> Acetoacetyl-CoA + NADPH + H+ (R01976, EC 1.1.1.157). Catalysed by 3-hydroxybutyryl-CoA dehydrogenase: BAST_1609.
  L-Glutamate <=> L-Glutamine. 2 L-Glutamate + NADP+ <=> L-Glutamine + 2-Oxoglutarate + NADPH + H+ (R00114, EC 1.4.1.13). Catalysed by glutamate synthase (NADPH) large chain: BAST_0846; glutamate synthase (NADPH) small chain: BAST_0845.
  2-Oxoglutarate <=> Succinyl-CoA. 2-Oxoglutarate + CoA + NAD+ <=> Succinyl-CoA + CO2 + NADH + H+ (R08549, EC 1.2.1.105). Catalysed by dihydrolipoyl dehydrogenase: BAST_1062.
  L-Glutamate <=> L-Glutamyl-tRNA(Glu). tRNA(Glu) + L-Glutamate + ATP <=> L-Glutamyl-tRNA(Glu) + Diphosphate + AMP (R05578, EC 6.1.1.17). Catalysed by glutamyl-tRNA synthetase: BAST_0287.
  D-Fructose 6-phosphate <=> D-Erythrose 4-phosphate. D-Fructose 6-phosphate + Orthophosphate <=> Acetyl phosphate + D-Erythrose 4-phosphate + H2O (R00761, EC 4.1.2.22). Catalysed by xylulose-5-phosphate/fructose-6-phosphate phosphoketolase: BAST_0919.
  D-Ribose 5-phosphate <=> 5-Phospho-alpha-D-ribose 1-diphosphate. ATP + D-Ribose 5-phosphate <=> AMP + 5-Phospho-alpha-D-ribose 1-diphosphate (R01049, EC 2.7.6.1). Catalysed by ribose-phosphate pyrophosphokinase: BAST_0690.
  L-Serine <=> 5,10-Methylenetetrahydromethanopterin. L-Serine + 5,6,7,8-Tetrahydromethanopterin <=> 5,10-Methylenetetrahydromethanopterin + Glycine + H2O (R09099, EC 2.1.2.1). Catalysed by glycine hydroxymethyltransferase: BAST_0686.
  2-Phospho-D-glycerate <=> 3-Phospho-D-glycerate (R01518, EC 5.4.2.11). Catalysed by 2,3-bisphosphoglycerate-dependent phosphoglycerate mutase: BAST_0825, BAST_1277.
  alpha-D-Glucose 6-phosphate <=> beta-D-Fructose 6-phosphate (R02740, EC 5.3.1.9). Catalysed by glucose-6-phosphate isomerase: BAST_0360.
  S-(Hydroxymethyl)glutathione <=> S-Formylglutathione. S-(Hydroxymethyl)glutathione + NAD+ <=> S-Formylglutathione + NADH + H+ (R06983, EC 1.1.1.284). Catalysed by S-(hydroxymethyl)glutathione dehydrogenase / alcohol dehydrogenase: BAST_0427.
  D-Gluconic acid <=> 6-Phospho-D-gluconate. ATP + D-Gluconic acid <=> ADP + 6-Phospho-D-gluconate (R01737, EC 2.7.1.12). Catalysed by gluconokinase: BAST_0221.
  L-Aspartate 4-semialdehyde <=> (2S,4S)-4-Hydroxy-2,3,4,5-tetrahydrodipicolinate. L-Aspartate 4-semialdehyde + Pyruvate <=> (2S,4S)-4-Hydroxy-2,3,4,5-tetrahydrodipicolinate + H2O (R10147, EC 4.3.3.7). Catalysed by 4-hydroxy-tetrahydrodipicolinate synthase: BAST_0419.
  Ammonia <=> L-Glutamine. ATP + L-Glutamate + Ammonia <=> ADP + Orthophosphate + L-Glutamine (R00253, EC 6.3.1.2). Catalysed by glutamine synthetase: BAST_0518, BAST_1064.
  D-Glucose 1-phosphate <=> UDP-glucose. UTP + D-Glucose 1-phosphate <=> Diphosphate + UDP-glucose (R00289, EC 2.7.7.9). Catalysed by UTP--glucose-1-phosphate uridylyltransferase: BAST_0747.
  (R)-Lactate <=> Pyruvate. (R)-Lactate + NAD+ <=> Pyruvate + NADH + H+ (R00704, EC 1.1.1.28). Catalysed by D-lactate dehydrogenase: BAST_0909.
  Ethanol <=> Acetaldehyde. Ethanol + NAD+ <=> Acetaldehyde + NADH + H+ (R00754, EC 1.1.1.1). Catalysed by S-(hydroxymethyl)glutathione dehydrogenase / alcohol dehydrogenase: BAST_0427; acetaldehyde dehydrogenase / alcohol dehydrogenase: BAST_1355; alcohol dehydrogenase, propanol-preferring: BAST_1141.
  D-Fructose 1-phosphate <=> Glycerone phosphate. D-Fructose 1-phosphate <=> Glycerone phosphate + D-Glyceraldehyde (R02568, EC 4.1.2.13). Catalysed by fructose-bisphosphate aldolase, class II: BAST_1643.
  alpha-D-Glucose <=> beta-D-Glucose (R01602, EC 5.1.3.3). Catalysed by aldose 1-epimerase: BAST_0579.
  beta-D-Glucose <=> beta-D-Glucose 6-phosphate. ATP + beta-D-Glucose <=> ADP + beta-D-Glucose 6-phosphate (R01600, EC 2.7.1.2). Catalysed by glucokinase: BAST_0110.
  beta-D-Glucose <=> beta-D-Glucose 6-phosphate. Polyphosphate + beta-D-Glucose <=> Polyphosphate + beta-D-Glucose 6-phosphate (R02187, EC 2.7.1.63). Catalysed by polyphosphate glucokinase: BAST_1073.
  alpha-D-Glucose <=> alpha-D-Glucose 6-phosphate. ATP + alpha-D-Glucose <=> ADP + alpha-D-Glucose 6-phosphate (R01786, EC 2.7.1.2). Catalysed by glucokinase: BAST_0110.
  alpha-D-Glucose <=> alpha-D-Glucose 6-phosphate. Polyphosphate + alpha-D-Glucose <=> Polyphosphate + alpha-D-Glucose 6-phosphate (R02189, EC 2.7.1.63). Catalysed by polyphosphate glucokinase: BAST_1073.
  D-Glucose 1-phosphate <=> alpha-D-Glucose 6-phosphate (R00959, EC 5.4.2.2). Catalysed by phosphoglucomutase: BAST_1304.
  Butanal <=> Butanoyl-CoA. Butanal + CoA + NAD+ <=> Butanoyl-CoA + NADH + H+ (R01172, EC 1.2.1.10). Catalysed by acetaldehyde dehydrogenase / alcohol dehydrogenase: BAST_1355.
  D-Glucuronate <=> D-Fructuronate (R01482, EC 5.3.1.12). Catalysed by glucuronate isomerase: BAST_1371.
  L-Homoserine <=> O-Phospho-L-homoserine. ATP + L-Homoserine <=> ADP + O-Phospho-L-homoserine (R01771, EC 2.7.1.39). Catalysed by homoserine kinase: BAST_1458.
  O-Phospho-L-homoserine <=> L-Threonine. O-Phospho-L-homoserine + H2O <=> L-Threonine + Orthophosphate (R01466, EC 4.2.3.1). Catalysed by threonine synthase: BAST_0685.
  L-Threonine <=> Glycine. L-Threonine <=> Glycine + Acetaldehyde (R00751, EC 4.1.2.48). Catalysed by threonine aldolase: BAST_1140.
  L-Homoserine <=> L-Aspartate 4-semialdehyde. L-Homoserine + NAD+ <=> L-Aspartate 4-semialdehyde + NADH + H+ (R01773, EC 1.1.1.3). Catalysed by homoserine dehydrogenase: BAST_1459.
  L-Homoserine <=> L-Aspartate 4-semialdehyde. L-Homoserine + NADP+ <=> L-Aspartate 4-semialdehyde + NADPH + H+ (R01775, EC 1.1.1.3). Catalysed by homoserine dehydrogenase: BAST_1459.
  L-Homoserine <=> O-Succinyl-L-homoserine. Succinyl-CoA + L-Homoserine <=> CoA + O-Succinyl-L-homoserine (R01777, EC 2.3.1.46). Catalysed by homoserine O-succinyltransferase/O-acetyltransferase: BAST_1483.
  (S)-Lactate <=> Pyruvate. (S)-Lactate + NAD+ <=> Pyruvate + NADH + H+ (R00703, EC 1.1.1.27). Catalysed by L-lactate dehydrogenase: BAST_0523.
  (S)-Lactate <=> (S)-Malate. (S)-Malate <=> (S)-Lactate + CO2 (R11074, EC 4.1.1.101). Catalysed by malolactic enzyme: BAST_0549.
  D-Mannonate <=> D-Fructuronate. D-Mannonate + NAD+ <=> D-Fructuronate + NADH + H+ (R02454, EC 1.1.1.57). Catalysed by fructuronate reductase: BAST_1374.
  N-Succinyl-LL-2,6-diaminoheptanedioate <=> LL-2,6-Diaminoheptanedioate. N-Succinyl-LL-2,6-diaminoheptanedioate + H2O <=> Succinate + LL-2,6-Diaminoheptanedioate (R02734, EC 3.5.1.18). Catalysed by succinyl-diaminopimelate desuccinylase: BAST_1455.
  LL-2,6-Diaminoheptanedioate <=> meso-2,6-Diaminoheptanedioate (R02735, EC 5.1.1.7). Catalysed by diaminopimelate epimerase: BAST_0480.
  meso-2,6-Diaminoheptanedioate <=> L-Lysine. meso-2,6-Diaminoheptanedioate <=> L-Lysine + CO2 (R00451, EC 4.1.1.20). Catalysed by diaminopimelate decarboxylase: BAST_1460.
  D-Fructose <=> D-Fructose 1-phosphate. Protein N(pi)-phospho-L-histidine + D-Fructose <=> Protein histidine + D-Fructose 1-phosphate (R03232, EC 2.7.1.202). Catalysed by fructose PTS system EIIA component: BAST_0020; fructose PTS system EIIB component: BAST_0021; fructose PTS system EIIBC or EIIC component: BAST_0022.
  2-Carboxy-2,5-dihydro-5-oxofuran-2-acetate <=> 2-Oxo-2,3-dihydrofuran-5-acetate. 2-Carboxy-2,5-dihydro-5-oxofuran-2-acetate <=> 2-Oxo-2,3-dihydrofuran-5-acetate + CO2 (R03470, EC 4.1.1.44). Catalysed by 4-carboxymuconolactone decarboxylase: BAST_1132, BAST_1672.
  D-Allulose 6-phosphate <=> D-Fructose 6-phosphate (R09031, EC 5.1.3.-). Catalysed by D-allulose-6-phosphate 3-epimerase: BAST_0023.
  2,3,4,5-Tetrahydrodipicolinate <=> (2S,4S)-4-Hydroxy-2,3,4,5-tetrahydrodipicolinate. 2,3,4,5-Tetrahydrodipicolinate + NAD+ + H2O <=> (2S,4S)-4-Hydroxy-2,3,4,5-tetrahydrodipicolinate + NADH + H+ (R04198, EC 1.17.1.8). Catalysed by 4-hydroxy-tetrahydrodipicolinate reductase: BAST_0418.
  2,3,4,5-Tetrahydrodipicolinate <=> (2S,4S)-4-Hydroxy-2,3,4,5-tetrahydrodipicolinate. 2,3,4,5-Tetrahydrodipicolinate + NADP+ + H2O <=> (2S,4S)-4-Hydroxy-2,3,4,5-tetrahydrodipicolinate + NADPH + H+ (R04199, EC 1.17.1.8). Catalysed by 4-hydroxy-tetrahydrodipicolinate reductase: BAST_0418.
  2,3,4,5-Tetrahydrodipicolinate <=> N-Succinyl-2-L-amino-6-oxoheptanedioate. Succinyl-CoA + 2,3,4,5-Tetrahydrodipicolinate + H2O <=> CoA + N-Succinyl-2-L-amino-6-oxoheptanedioate (R04365, EC 2.3.1.117). Catalysed by 2,3,4,5-tetrahydropyridine-2,6-dicarboxylate N-succinyltransferase: BAST_1213.
  N-Succinyl-LL-2,6-diaminoheptanedioate <=> N-Succinyl-2-L-amino-6-oxoheptanedioate. N-Succinyl-LL-2,6-diaminoheptanedioate + 2-Oxoglutarate <=> N-Succinyl-2-L-amino-6-oxoheptanedioate + L-Glutamate (R04475, EC 2.6.1.17). Catalysed by acetylornithine/N-succinyldiaminopimelate aminotransferase: BAST_1048.
  trans-3-Chloro-2-propene-1-ol <=> trans-3-Chloroallyl aldehyde. trans-3-Chloro-2-propene-1-ol + NAD+ <=> trans-3-Chloroallyl aldehyde + NADH + H+ (R05233, EC 1.1.1.1). Catalysed by S-(hydroxymethyl)glutathione dehydrogenase / alcohol dehydrogenase: BAST_0427; acetaldehyde dehydrogenase / alcohol dehydrogenase: BAST_1355; alcohol dehydrogenase, propanol-preferring: BAST_1141.
  cis-3-Chloro-2-propene-1-ol <=> cis-3-Chloroallyl aldehyde. cis-3-Chloro-2-propene-1-ol + NAD+ <=> cis-3-Chloroallyl aldehyde + NADH + H+ (R05234, EC 1.1.1.1). Catalysed by S-(hydroxymethyl)glutathione dehydrogenase / alcohol dehydrogenase: BAST_0427; acetaldehyde dehydrogenase / alcohol dehydrogenase: BAST_1355; alcohol dehydrogenase, propanol-preferring: BAST_1141.
  D-Mannonate <=> 2-Dehydro-3-deoxy-D-gluconate. D-Mannonate <=> 2-Dehydro-3-deoxy-D-gluconate + H2O (R05606, EC 4.2.1.8). Catalysed by mannonate dehydratase: BAST_1375.
  1-Hydroxymethylnaphthalene <=> 1-Naphthaldehyde. 1-Hydroxymethylnaphthalene + NAD+ <=> 1-Naphthaldehyde + NADH + H+ (R06917, EC 1.1.1.1). Catalysed by S-(hydroxymethyl)glutathione dehydrogenase / alcohol dehydrogenase: BAST_0427; acetaldehyde dehydrogenase / alcohol dehydrogenase: BAST_1355; alcohol dehydrogenase, propanol-preferring: BAST_1141.
  (2-Naphthyl)methanol <=> 2-Naphthaldehyde. (2-Naphthyl)methanol + NAD+ <=> 2-Naphthaldehyde + NADH + H+ (R06927, EC 1.1.1.1). Catalysed by S-(hydroxymethyl)glutathione dehydrogenase / alcohol dehydrogenase: BAST_0427; acetaldehyde dehydrogenase / alcohol dehydrogenase: BAST_1355; alcohol dehydrogenase, propanol-preferring: BAST_1141.

## Modules complete in this genome
  Pentose phosphate pathway (Pentose phosphate cycle) (M00004)
  Pentose phosphate pathway, oxidative phase, glucose-6P => ribulose-5P (M00006)
  Pentose phosphate pathway, non-oxidative phase, fructose-6P => ribose-5P (M00007)
  Galacturonate degradation, bacteria, galacturonate => pyruvate + glyceraldehyde-3P (M00631)
  Phosphate acetyltransferase-acetate kinase pathway, acetyl-CoA => acetate (M00579)
